AGORA2 Escherichia coli KTE196: Aminobenzoate degradation
Organism: Escherichia coli KTE196
6 reactions and 6 genes.

1. 4 hydroxybenzoate carboxy lyase phenol forming (4HBZCL)
   4-hydroxybenzoate + H+ <-> CO2 + Phenol  (cytosol)
   Genes: A153_RS20140
   MetaNetX MNXR7063

2. 4-Nitrophenyl phosphate phosphohydrolase (4NTPPH2), EC 3.1.3.1, 3.1.3.2, 3.1.3.41
   4-nitrophenyl phosphate(2-) + H2O -> H+ + phosphate + 4-Hydroxynitrobenzene, p-Nitrophenol  (cytosol)
   Genes: WP_001301493.1 or A153_RS16975
   MetaNetX MNXR6332

3. ATP:anthranilate N-adenylyltransferase (AAT)
   anthranilate + ATP <-> N-Adenylylanthranilate + Diphosphate  (cytosol)
   Genes: A153_RS17975

4. 4-aminobenzoate,NADPH:oxygen oxidoreductase (1-hydroxylating, decarboxylating) (ABZOOR)
   4-Aminobenzoate + 2 H+ + NADPH + O2 -> 4-Aminophenol + CO2 + H2O + NADP+  (cytosol)
   Genes: A153_RS19060

5. 4-aminobenzoate,NADH:oxygen oxidoreductase (1-hydroxylating, decarboxylating) (ABZOR)
   4-Aminobenzoate + 2 H+ + NADH + O2 -> 4-Aminophenol + CO2 + H2O + NAD+  (cytosol)
   Genes: A153_RS19060

6. Acylamide aminohydrolase (BZAMAH), EC 3.5.1.4
   Benzamide + H2O -> benzoate + Ammonium  (cytosol)
   Genes: A153_RS17615
   MetaNetX MNXR93869

Genes: A153_RS20140, WP_001301493.1, A153_RS16975, A153_RS17975, A153_RS19060, A153_RS17615